Glutamate Metabolism in an organism or community that the file does not name
Subsystem of 138 (SBRG/bigg_models), a genome-scale metabolic model of an organism or community that the file does not name. It holds 6 reactions and 10 genes.

reaction | equation | compartment | EC | gene rule | PMID
GLUNpp: Glutaminase | H2O + L-Glutamine -> Ammonium + L-Glutamate | periplasm | 1.4.1.13, 1.4.7.1, 3.5.1.2 | ECO103_3540 | -
GLNS: Glutamine synthetase | ATP + L-Glutamate + Ammonium -> Phosphate + H+ + L-Glutamine + ADP | cytosol | 6.3.1.2 | ECO103_4301 or ECO103_1461 | -
GLUN: Glutaminase | H2O + L-Glutamine -> L-Glutamate + Ammonium | cytosol | 1.4.1.13, 1.4.7.1, 3.5.1.2 | ECO103_2001 or ECO103_0461 or ECO103_1654 | -
GLUDC: Glutamate Decarboxylase | H+ + L-Glutamate -> CO2 + 4-Aminobutanoate | cytosol | 4.1.1.15 | ECO103_1620 or ECO103_1620 | -
GLUDy: Glutamate dehydrogenase (NADP) | L-Glutamate + Nicotinamide adenine dinucleotide phosphate + H2O <-> 2-Oxoglutarate + H+ + Nicotinamide adenine dinucleotide phosphate - reduced + Ammonium | cytosol | 1.4.1.13, 1.4.1.3, 1.4.1.4 | ECO103_1954 | -
GLUSy: Glutamate synthase (NADPH) | 2-Oxoglutarate + H+ + L-Glutamine + Nicotinamide adenine dinucleotide phosphate - reduced -> 2 L-Glutamate + Nicotinamide adenine dinucleotide phosphate | cytosol | 1.4.1.13 | ECO103_3959 and ECO103_3960 | -

Genes: ECO103_4301, ECO103_1461, ECO103_1620, ECO103_1954, ECO103_2001, ECO103_0461, ECO103_1654, ECO103_3540, ECO103_3959, ECO103_3960